SRR9220674.asm1 (Gibbons-Lab/2021_microbiome_course_data): Fructose and mannose metabolism
Organism: an organism or community that the file does not name
7 reactions and 4 genes.
The model file names no subsystems; reactions are grouped by the subsystem or pathway that their identifiers have in BiGG, VMH, KEGG or MetaCyc, so a group may be only a fragment of its pathway.

1. A6PAG
   ATP + D-Galactose -> ADP + D-Galactose 6-phosphate + H+  (cytosol)
   Genes: k141_74_47

2. A6PAG2
   ATP + Beta D-Galactose -> ADP + D-Galactose 6-phosphate + H+  (cytosol)
   Genes: k141_74_47

3. ABFPT2
   ATP + Beta-D-fructose -> ADP + D-Fructose 6-phosphate + H+  (cytosol)

4. CD6P
   CTP + D-Fructose 6-phosphate -> CDP + D-Fructose 1,6-bisphosphate + H+  (cytosol)
   Genes: k141_17_58

5. ID6P
   D-Fructose 6-phosphate + ITP -> D-Fructose 1,6-bisphosphate + H+ + IDP  (cytosol)
   Genes: k141_17_58

6. UTP:D-fructose-6-phosphate 1-phosphotransferase EC:2.7.1.11 (r0191)
   D-Fructose 6-phosphate + UTP -> D-Fructose 1,6-bisphosphate + H+ + UDP  (cytosol)
   Genes: k141_17_58

7. D Fructose 1 phosphate D glyceraldehyde 3 phosphate lyase (FBA2), EC 4.1.2.13
   D-Fructose 1-phosphate <-> Dihydroxyacetone phosphate + D-Glyceraldehyde  (cytosol)
   Genes: k141_25_15 or k141_32_6